NP_bin_1_pep (JianfengLiu1/Biohydrogen_GEMs_iMeta), a genome-scale metabolic model of an organism or community that the file does not name: subsystems with one or two reactions
The model file names no subsystems; reactions are grouped by the subsystem or pathway that their identifiers have in BiGG, VMH, KEGG or MetaCyc, so a group may be only a fragment of its pathway.

Urea cycle and metabolism of amino groups
- 4-Aminobutanal + H2O + Nicotinamide adenine dinucleotide phosphate <=> 4-Aminobutanoate + 2 H+ + Nicotinamide adenine dinucleotide phosphate - reduced in the cytosol. 4-Aminobutyraldehyde:NAD+ oxidoreductase (EC 1.2.1.3), no gene assigned.

Aromatic Acid Breakdown
- 4-Hydroxyphenylacetaldehyde + H2O + Nicotinamide adenine dinucleotide <=> 4-Hydroxyphenylacetate + 2 H+ + Nicotinamide adenine dinucleotide - reduced in the cytosol. Aldehyde dehydrogenase  4 hydroxyphenylacetaldehyde  NAD (EC 1.2.1.53), encoded by NP_bin_1_GM001129.

Other Amino Acid Metabolism
- 4 Acetamidobutanoate + H2O => 4-Aminobutanoate + Acetate in the cytosol. 4 acetamidobutyrate deacetylase (EC 3.5.1.63), no gene assigned.

Aminosugars metabolism
- Acetyl-CoA + D-Glucosamine 6-phosphate => N-Acetyl-D-glucosamine 6-phosphate + Coenzyme A + H+ in the cytosol. N acetylglucosamine 6 phosphate synthase (EC 2.3.1.4), no gene assigned.
- N-Acetyl-D-glucosamine 6-phosphate <=> N-Acetyl-D-glucosamine 1-phosphate in the cytosol. Phosphoacetylglucosamine mutase (EC 5.4.2.3), no gene assigned.

Lipids
- Nicotinamide adenine dinucleotide + Palmitoyl-CoA (n-C16:0CoA) <=> H+ + Trans-Hexadec-2-enoyl-CoA + Nicotinamide adenine dinucleotide - reduced in the cytosol. Acyl-CoA dehydrogenase (hexadecanoyl-CoA), encoded by NP_bin_1_GM000469.
- Acetyl-CoA + 17 H+ + 6 Malonyl CoA + 12 Nicotinamide adenine dinucleotide phosphate - reduced => 6 CO2 + 7 Coenzyme A + 5 H2O + 12 Nicotinamide adenine dinucleotide phosphate + Tetradecanoate (n-C14:0) in the cytosol. B-ketoacyl synthetase (n-C14:0) (EC 2.3.1.41), encoded by NP_bin_1_GM000381 and NP_bin_1_GM001544 and NP_bin_1_GM001723.

Selenoamino acid metabolism
- O-Acetyl-L-serine + Selenide => Acetate + Selenocysteine in the cytosol. O3-Acetyl-L-serine acetate-lyase (adding hydrogen sulfide), cytosol (EC 2.5.1.47), no gene assigned.
- Nicotinamide adenine dinucleotide phosphate - reduced + Selenocysteine => L-Alanine + Nicotinamide adenine dinucleotide phosphate + Selenide in the cytosol. Selenocysteine lyase (nadph), encoded by NP_bin_1_GM001740.

Alternate Carbon, Butanediol Metabolism
- R Acetoin + Coenzyme A + Nicotinamide adenine dinucleotide => Acetaldehyde + Acetyl-CoA + H+ + Nicotinamide adenine dinucleotide - reduced in the cytosol. Acetoin dehydrogenase, encoded by NP_bin_1_GM001559 or (NP_bin_1_GM001559 and NP_bin_1_GM001561).

Nucleotides and nucleic acids
- ATP + Deoxycytidine => ADP + DCMP + H+ in the cytosol. Deoxycytidine kinase (EC 2.7.1.145, 2.7.1.213, 2.7.1.74), encoded by NP_bin_1_GM000344 or NP_bin_1_GM001650.
- ATP + 2-(Formamido)-N1-(5-phospho-D-ribosyl)acetamidine => ADP + 5-amino-1-(5-phospho-D-ribosyl)imidazole + H+ + Phosphate in the cytosol. Phosphoribosylaminoimidazole synthetase (EC 6.3.3.1), encoded by NP_bin_1_GM000592.

aminophosphonate metabolism
- 2-Aminoethylphosphonate + Pyruvate => Phosphonoacetaldehyde + L-Alanine + H+ in the cytosol. 2 aminoethylphosphonate pyruvate transaminase (EC 2.6.1.37), no gene assigned.

Purine metabolism (De novo)
- ATP + 2-(Formamido)-N1-(5-phospho-D-ribosyl)acetamidine => ADP + 5-amino-1-(5-phospho-D-ribosyl)imidazole + Phosphate + H+ in the cytosol. Phosphoribosylformylglycinamidine cyclo-ligase (EC 6.3.3.1), encoded by NP_bin_1_GM000592.
- 5-amino-1-(5-phospho-D-ribosyl)imidazole + ATP + CO2 + H2O => 5-amino-1-(5-phospho-D-ribosyl)imidazole-4-carboxylate + ADP + 2 H+ + Phosphate in the cytosol. Phosphoribosylaminoimidazole carboxylase  ATP dependent, encoded by NP_bin_1_GM001483.

IMP Biosynthesis
- 5-amino-1-(5-phospho-D-ribosyl)imidazole + CO2 <=> 5-amino-1-(5-phospho-D-ribosyl)imidazole-4-carboxylate + H+ in the cytosol. Phosphoribosylaminoimidazole carboxylase (EC 4.1.1.21), encoded by NP_bin_1_GM001483.

Lipid Metabolism
- Dihydroxyacetone phosphate + H2O => Dihydroxyacetone + Phosphate in the cytosol. Alkaline phosphatase, encoded by NP_bin_1_GM001195.

Methylglyoxal Metabolism
- Dihydroxyacetone phosphate => Methylglyoxal + Phosphate in the cytosol. Methylglyoxal synthase (EC 4.2.3.3), encoded by NP_bin_1_GM000459 (can also be spontaneous).
- H+ + Methylglyoxal + Nicotinamide adenine dinucleotide phosphate - reduced => Acetol cytosol + Nicotinamide adenine dinucleotide phosphate in the cytosol. Aldose reductase (methylglyoxal) (EC 1.1.1.-), encoded by NP_bin_1_GM001027 or NP_bin_1_GM001478.

ARG transport
- L-Arginine [extracellular space] + Ornithine [cytosol] <=> L-Arginine [cytosol] + Ornithine [extracellular space]. Arginine/ornithine antiporter, no gene assigned.

Starch and sucrose metabolism
- Cellobiose + H2O <=> 2 D-Glucose in the cytosol. Beta-glucosidase (EC 3.2.1.21, 3.2.1.74), encoded by NP_bin_1_GM000808.
- H2O + Maltose => 2 D-Glucose in the cytosol. Alpha glucosidase (EC 3.2.1.20), encoded by NP_bin_1_GM001611.

Cell Envelope Biosynthesis, Cellulose Metabolism
- Cellobiose + H2O => 2 D-Glucose in the periplasm. Beta glucosidase  periplasmic, encoded by NP_bin_1_GM001134.

Phenylalanine, tyrosine and tryptophan biosynthesis
- 3-(4-Hydroxyphenyl)pyruvate + H+ <=> 4-Hydroxyphenylacetaldehyde + CO2 in the cytosol. C4HP, no gene assigned.

Carbon metabolism
- Carbon monoxide + 2 Oxidized ferredoxin + H2O <=> CO2 + 2 Reduced ferredoxin + 2 H+ in the cytosol. MNXR26399, no gene assigned.

Cysteine and methionine metabolism
- Hydrogen sulfide + O-Phospho-L-serine => L-Cysteine + Phosphate in the cytosol. CYST_II, no gene assigned.

Glyoxylate and dicarboxylate metabolism
- 4 Hydroxy 2 oxoglutarate <=> Glyoxylate + Pyruvate in the cytosol. 2-dehydro-3-deoxy-phosphogluconate aldolase (EC 4.1.3.16, 4.1.3.42), encoded by NP_bin_1_GM000130 or (NP_bin_1_GM000027 and NP_bin_1_GM001553).

Lysine biosynthesis
- 2,3-Dihydrodipicolinate + H+ + Nicotinamide adenine dinucleotide - reduced => Nicotinamide adenine dinucleotide + 2,3,4,5-Tetrahydrodipicolinate in the cytosol. Dihydrodipicolinate reductase (NADH) reversible (EC 1.3.1.26), encoded by NP_bin_1_GM001249.

Folate biosynthesis
- Dihydroneopterin => 2 Amino 4 hydroxy 6 hydroxymethyl 7 8 dihydropteridine + Glycolaldehyde in the cytosol. Dihydroneopterin aldolase, no gene assigned.
- Chorismate + Ammonium => 4-amino-4-deoxychorismate + H2O in the cytosol. PABB (EC 2.6.1.85), no gene assigned.

Alternate Carbon and Nitrogen source, Amines and Polyamines Metabolism
- Glycine betaine + H2O + O2 => N,N-Dimethylglycine + Formaldehyde + Hydrogen peroxide in the cytosol. Glycine betaine demethylase, no gene assigned.
- N,N-Dimethylglycine + H2O + Nicotinamide adenine dinucleotide <=> Formaldehyde + H+ + Nicotinamide adenine dinucleotide - reduced + Sarcosine in the cytosol. Dimethylglycine dehydrogenase, no gene assigned.

Energy Metabolism
- Flavin adenine dinucleotide reduced + Menaquinone 8 => Flavin adenine dinucleotide oxidized + Menaquinol 8 in the cytosol. Menaquinone:FAD oxidoreductase, encoded by NP_bin_1_GM000373 or (NP_bin_1_GM000373 and NP_bin_1_GM000470).

Beta oxidation of unsaturated fatty acids
- Coenzyme A + Flavin adenine dinucleotide oxidized + H2O + Nicotinamide adenine dinucleotide + Octadecenoyl-CoA (n-C18:1CoA) => Acetyl-CoA + Flavin adenine dinucleotide reduced + H+ + Hexadecenoyl-CoA (n-C16:1CoA) + Nicotinamide adenine dinucleotide - reduced in the cytosol. FAD_14, no gene assigned.

Iron uptake and metabolism
- Iron (Fe3+) + Pyoverdine P putida specific <=> Ferrypyoverdine P putida KT2440 specific in the extracellular space. Ferripyoverdine complex formation  P putida KT2440 specific, spontaneous (no gene).

One carbon pool by folate
- N1-(5-Phospho-D-ribosyl)glycinamide + H2O + 5,10-Methenyltetrahydrofolate => N2-Formyl-N1-(5-phospho-D-ribosyl)glycinamide + 2 H+ + 5,6,7,8-Tetrahydrofolate in the cytosol. FGFT_1, encoded by NP_bin_1_GM001131.
- S Aminomethyldihydrolipoylprotein CH6NS2X + 5,6,7,8-Tetrahydrofolate => Dihydrolipolprotein H2S2X + 5,10-Methylenetetrahydrofolate + Ammonium in the cytosol. Glycine cleavage complex (EC 2.1.2.10), encoded by NP_bin_1_GM000887 or NP_bin_1_GM000889.

Galactose metabolism
- Beta D-Galactose => D-Galactose in the cytosol. Aldose 1-epimerase (galactose) (EC 5.1.3.3), encoded by NP_bin_1_GM000780.

Alternate Carbon, Ascorbate and Aldarate Metabolism
- D-Galacturonate + H2O + Nicotinamide adenine dinucleotide <=> D-Galactarate + 2 H+ + Nicotinamide adenine dinucleotide - reduced in the cytosol. Galacturonate dehydrogenase, no gene assigned.

Glycine, serine and threonine metabolism
- Glycine + H+ + Lipoylprotein S2X => S Aminomethyldihydrolipoylprotein CH6NS2X + CO2 in the cytosol. Glycine-cleavage complex (EC 1.4.4.2), encoded by (NP_bin_1_GM000889 and NP_bin_1_GM000890) or (NP_bin_1_GM000888 and NP_bin_1_GM000889 and NP_bin_1_GM000890).
- 2-Oxobutanoate + Coenzyme A + Nicotinamide adenine dinucleotide => CO2 + Nicotinamide adenine dinucleotide - reduced + Propanoyl-CoA in the cytosol. 2-Oxobutanoate dehydrogenase, cytosolic, encoded by NP_bin_1_GM001560.

Glucan Metabolism
- Beta-1,3/1,4-glucan (Barley, n=4, Glc beta1->3,4 Glc) + 3 H2O => 4 D-Glucose in the cytosol. Glucan hydrolysis by beta-1,4- and beta-1,3 glucosidase, encoded by NP_bin_1_GM000651 or NP_bin_1_GM000808.
- Beta-1,3/1,4-glucan (Barley, n=6, Glc beta1->3,4 Glc) + 5 H2O => 6 D-Glucose in the cytosol. Glucan hydrolysis by beta-1,4- and beta-1,3 glucosidase, encoded by NP_bin_1_GM000651 or NP_bin_1_GM000808.

Putative Transporters
- 4-Aminobutanoate [cytosol] + L-Glutamate [extracellular space] <=> 4-Aminobutanoate [extracellular space] + L-Glutamate [cytosol]. 4-aminobutyrate/glutamate antiport, no gene assigned.

Glycerolipid metabolism
- D-Glyceraldehyde + H2O + Nicotinamide adenine dinucleotide => (R)-Glycerate + 2 H+ + Nicotinamide adenine dinucleotide - reduced in the cytosol. D-Glyceraldehyde dehydrogenase (EC 1.2.1.3), encoded by NP_bin_1_GM001129.

Glyoxylate Metabolism
- ATP + (R)-Glycerate => 3-Phospho-D-glycerate + ADP + H+ in the cytosol. Glycerate kinase (EC 2.7.1.31), no gene assigned.
- Glyoxylate + H+ + Nicotinamide adenine dinucleotide - reduced => Glycolate + Nicotinamide adenine dinucleotide in the cytosol. Glycolate dehydrogenase (NAD) (EC 1.1.1.26, 1.1.1.29, 1.1.1.79), encoded by NP_bin_1_GM001154.

Carbohydrate Metabolism
- Alpha D-glucose <=> D-Glucose in the cytosol. Aldose 1-epimerase (EC 5.1.3.3), encoded by NP_bin_1_GM000780.

Sulfite metabolism
- Mercaptopyruvate + Sulfite => Pyruvate + Thiosulfate in the cytosol. 3-Mercaptopyruvate:Cyanide Sulfurtransferase, no gene assigned.

Energy Production and Conversion
- Isocitrate + Nicotinamide adenine dinucleotide phosphate <=> H+ + Nicotinamide adenine dinucleotide phosphate - reduced + Oxalosuccinate in the cytosol. Isocitrate:NADP+ oxidoreductase (decarboxylating), encoded by NP_bin_1_GM000523.
- H+ + Oxalosuccinate => 2-Oxoglutarate + CO2 in the cytosol. Oxalosuccinate carboxy-lyase (2-oxoglutarate-forming), encoded by NP_bin_1_GM000523.

Fatty acid elongation
- Acetyl-CoA + 20 H+ + 7 Malonyl CoA + 14 Nicotinamide adenine dinucleotide phosphate - reduced => 7 CO2 + 8 Coenzyme A + 6 H2O + Hexadecanoate (n-C16:0) + 14 Nicotinamide adenine dinucleotide phosphate in the cytosol. B-ketoacyl synthetase (palmitate, n-C16:0) (EC 2.3.1.41, 2.3.1.85), encoded by NP_bin_1_GM000950 or (NP_bin_1_GM000381 and NP_bin_1_GM001544 and NP_bin_1_GM001723).

Carbohydrates and related molecules
- Alpha L Arabinan + 3 H2O => 3 L-Arabinose in the extracellular space. Alpha N arabinofuranosidase, encoded by NP_bin_1_GM000396.

Laminarine Metabolism
- H2O + Laminaribiose => 2 D-Glucose in the cytosol. Laminaribiase, encoded by NP_bin_1_GM000808.

Terpenoid backbone biosynthesis
- 2-C-methyl-D-erythritol 2,4-cyclodiphosphate + Reduced ferredoxin + H+ <=> Oxidized ferredoxin + 1-hydroxy-2-methyl-2-(E)-butenyl 4-diphosphate + H2O in the cytosol. MECDPDH4E, no gene assigned.

Oxidoreduction of electron transfer metabolites
- 4.5 H+ [cytosol] + Nicotinamide adenine dinucleotide - reduced [cytosol] + Ubiquinone-8 [cytosol] => 3.5 H+ [extracellular space] + Nicotinamide adenine dinucleotide [cytosol] + Ubiquinol-8 [cytosol]. NADH dehydrogenase (ubiquinone-8 & 3.5 protons) (EC 1.6.5.3), encoded by NP_bin_1_GM001494 and NP_bin_1_GM001495 and NP_bin_1_GM001496.

Nicotinate and nicotinamide metabolism
- H+ + Nicotinate + 5-Phospho-alpha-D-ribose 1-diphosphate <=> Nicotinate D-ribonucleotide + Diphosphate in the cytosol. NAPRTase (rev) (EC 2.4.2.11), encoded by NP_bin_1_GM001579.
- L-Aspartate + Nicotinamide adenine dinucleotide => 2 H+ + Iminoaspartate + Nicotinamide adenine dinucleotide - reduced in the cytosol. L-aspartate oxidase (EC 1.4.1.21), no gene assigned.

ATP-driven transport
- ATP [cytosol] + H2O [cytosol] + Sodium [extracellular space] => ADP [cytosol] + H+ [cytosol] + Sodium [cytosol] + Phosphate [cytosol]. NAabc, encoded by NP_bin_1_GM000476.

Other
- H+ + Ammonia <=> Ammonium in the cytosol. Ammomnium proton dissociation, spontaneous (no gene).

Biomass and maintenance functions
- ATP + H2O => ADP + H+ + Phosphate in the cytosol. Nucleoside-triphosphatase (ATP) (EC 3.6.1.15, 3.6.1.3, 3.6.1.5, 3.6.1.8, 3.6.3.1, 3.6.3.10, 3.6.3.11, 3.6.3.12, 3.6.3.14, 3.6.3.15, 3.6.3.16, 3.6.3.17, 3.6.3.18, 3.6.3.19, 3.6.3.2, 3.6.3.20, 3.6.3.21, 3.6.3.22, 3.6.3.23, 3.6.3.24, 3.6.3.25, 3.6.3.26, 3.6.3.27, 3.6.3.28, 3.6.3.29, 3.6.3.3, 3.6.3.30, 3.6.3.31, 3.6.3.32, 3.6.3.33, 3.6.3.34, 3.6.3.35, 3.6.3.36, 3.6.3.37, 3.6.3.38, 3.6.3.39, 3.6.3.4, 3.6.3.40, 3.6.3.41, 3.6.3.42, 3.6.3.43, 3.6.3.44, 3.6.3.46, 3.6.3.47, 3.6.3.48, 3.6.3.49, 3.6.3.5, 3.6.3.50, 3.6.3.51, 3.6.3.52, 3.6.3.53, 3.6.3.54, 3.6.3.6, 3.6.3.7, 3.6.3.8, 3.6.3.9, 3.6.4.1, 3.6.4.10, 3.6.4.11, 3.6.4.12, 3.6.4.13, 3.6.4.2, 3.6.4.3, 3.6.4.4, 3.6.4.5, 3.6.4.6, 3.6.4.7, 3.6.4.8, 3.6.4.9), encoded by NP_bin_1_GM001459.
- ATP + H2O => ADP + H+ + Phosphate in the cytosol. ATP maintenance requirement (EC 3.6.1.15, 3.6.1.3, 3.6.1.5), no gene assigned.

Valine, leucine and isoleucine degradation
- 4-Methyl-2-oxopentanoate + Coenzyme A + Nicotinamide adenine dinucleotide <=> CO2 + Isovaleryl-CoA + Nicotinamide adenine dinucleotide - reduced in the cytosol. 2-oxoisovalerate dehydrogenase (acylating; 4-methyl-2-oxopentaoate) (EC 1.2.1.25), encoded by NP_bin_1_GM001560.
- 3-Methyl-2-oxobutanoate + Coenzyme A + Nicotinamide adenine dinucleotide => CO2 + Isobutyryl-CoA + Nicotinamide adenine dinucleotide - reduced in the cytosol. 2-oxoisovalerate dehydrogenase (acylating; 3-methyl-2-oxobutanoate) (EC 1.2.1.25), encoded by NP_bin_1_GM001560.

Vitamin B6 metabolism
- 2-Oxoglutarate + Pyridoxamine 5'-phosphate => D-Glutamate + Pyridoxal 5'-phosphate in the cytosol. P52O, no gene assigned.

Gluconeogenesis
- H+ + Lipoamide + Pyruvate => S-Acetyldihydrolipoamide + CO2 in the cytosol. Pyruvate dehydrogenase (lipoamide) (EC 1.2.4.1), no gene assigned.
- S-Acetyldihydrolipoamide + Coenzyme A <=> Acetyl-CoA + Dihydrolipoamide in the cytosol. Pyruvate dehydrogenase (dihydrolipoamide) reversible (EC 2.3.1.12, 2.3.1.168), no gene assigned.

TCA cycle
- Dihydrolipoamide + Nicotinamide adenine dinucleotide => H+ + Lipoamide + Nicotinamide adenine dinucleotide - reduced in the cytosol. Pyruvate dehydrogenase (dihydrolipoamide dehydrogenase) reversible (EC 1.8.1.4), encoded by NP_bin_1_GM001560.

Phosphonate and phosphate metabolism
- Phosphonoacetaldehyde + H2O + H+ + Nicotinamide adenine dinucleotide => Nicotinamide adenine dinucleotide - reduced + Phosphonoacetate in the cytosol. PHHL2, encoded by NP_bin_1_GM001129.
- H2O + Phosphonoacetate <=> Acetate + 3 H+ + Phosphate in the cytosol. PHHL, no gene assigned.

Amino acid metabolism: Proline and Arginine metabolism
- 2-Oxoglutarate + O2 + L-Proline => Trans 4 Hydroxy L proline + CO2 + Succinate in the cytosol. Prolyl 4-hydroxylase (EC 1.14.11.2), no gene assigned.

PHAs Metabolism
- 3-Oxohexanoyl-CoA + H+ + Nicotinamide adenine dinucleotide phosphate - reduced <=> (R)-Hydroxyhexanoyl-CoA + Nicotinamide adenine dinucleotide phosphate in the cytosol. 3R  3 Hydroxyacyl CoANADP oxidoreductase (EC 1.1.1.36), no gene assigned.
- (R)-Hydroxyhexanoyl-CoA <=> H2O + Trans-Hex-2-enoyl-CoA in the cytosol. 3 hydroxyacyl Coa dehydratase   3R  3 hydroxyhexanoyl CoA, no gene assigned.

PEP-dependent transporter
- Phosphoenolpyruvate [cytosol] + D-Sorbitol [extracellular space] => Pyruvate [cytosol] + D-Sorbitol 6-phosphate [cytosol]. D-sorbitol transport via PEP:Pyr PTS, encoded by NP_bin_1_GM001686.

Alanine, aspartate and glutamate metabolism
- Pyruvate + L-Serine => L-Alanine + Hydroxypyruvate in the cytosol. Serine-pyruvate aminotransferase (EC 2.6.1.51), encoded by NP_bin_1_GM000273.

Thiamine metabolism
- ATP + Thiamin => AMP + H+ + Thiamine diphosphate in the cytosol. Thiamine diphosphokinase (EC 2.7.6.2), no gene assigned.
- 4-Amino-2-methyl-5-phosphomethylpyrimidine <=> Pyridoxal 5'-phosphate + L-Histidine in the cytosol. R10686, no gene assigned.

Aminosugar metabolism
- UDP-N-acetyl-D-glucosamine <=> UDP-N-acetyl-D-galactosamine in the cytosol. UDP-N-acetylglucosamine 4-epimerase (EC 5.1.3.2, 5.1.3.7), encoded by NP_bin_1_GM000606.

Cell Wall/Membrane/Envelope Metabolism
- N-Acetyl-D-glucosamine 1-phosphate + UTP + H+ => Diphosphate + UDP-N-acetyl-D-glucosamine in the cytosol. UDP-N-acetylglucosamine diphosphorylase, no gene assigned.

Channel-type facilitator
- Zinc [extracellular space] => Zinc [cytosol]. Cation Diffusion Facilitator (Cdf) Tcdb:2.A.4.2.3, encoded by NP_bin_1_GM001181.

Cofactor biosynthesis: Folate biosynthesis
- H+ + 5,10-Methylenetetrahydrofolate + Nicotinamide adenine dinucleotide phosphate - reduced => 5-Methyltetrahydrofolate + Nicotinamide adenine dinucleotide phosphate in the cytosol. 5, 10 methylenetetrahydrofolate reductase NADPH (EC 1.5.1.20), no gene assigned.

Sulfur metabolism
- Adenosine 5'-phosphosulfate + Reduced thioredoxin => AMP + 2 H+ + Sulfite + Oxidized thioredoxin in the cytosol. Adenosine 5'-phosphosulfate reductase; (EC 1.8.4.10), no gene assigned.

Vitamins and Cofactor Biosynthesis
- D-4'-Phosphopantothenate + CTP + L-Cysteine => N-((R)-4-Phosphopantothenoyl)-L-cysteine + CDP + H+ + Phosphate in the cytosol. Phosphopantothenate-cysteine ligase (EC 6.3.2.5), no gene assigned.

Wood Ljungadhl Pathway
- Ferredoxin (oxidized form 4:2) + H+ + 5,10-Methylenetetrahydrofolate + 2 Nicotinamide adenine dinucleotide - reduced <=> 5-Methyltetrahydrofolate + Ferredoxin (reduced form 4:2) + 2 Nicotinamide adenine dinucleotide in the cytosol. 5,10-methylenetetrahydrofolate reductase (Ferredoxin) Electron bifurcating, no gene assigned.

Phosphate and sulfur
- 4 H+ + 3 Nicotinamide adenine dinucleotide phosphate - reduced + Sulfite => 3 H2O + Hydrogen sulfide + 3 Nicotinamide adenine dinucleotide phosphate in the cytosol. Sulfite reductase  NADPH2 (EC 1.8.1.2), no gene assigned.

Cofactor and Prosthetic Group Biosynthesis, Thiamine Metabolism
- 4-Hydroxy-benzyl alcohol + Nicotinamide adenine dinucleotide <=> 4-Hydroxybenzaldehyde + H+ + Nicotinamide adenine dinucleotide - reduced in the cytosol. 4 hydroxy benzyl alcohol dehydrogenase, no gene assigned.

Ubiquinone and other terpenoid-quinone biosynthesis
- 2-Oxoglutarate + H+ + Isochorismate => 2-Succinyl-6-hydroxy-2,4-cyclohexadiene-1-carboxylate + CO2 + Pyruvate in the cytosol. 2 succinyl 6 hydroxy 2 4 cyclohexadiene 1 carboxylate synthase (EC 2.2.1.9, 2.5.1.64, 4.1.1.71), no gene assigned.